ppGpp biosynthesis in an organism or community that the file does not name
Subsystem of bin_067 (David-Lee86/min-com-choc), a genome-scale metabolic model of an organism or community that the file does not name. It holds 6 reactions and 9 genes.

1. ATP:nucleoside-diphosphate phosphatransferase (GDPKIN-RXN)
   ATP + GDP -> ADP + GTP  (cytosol)
   Genes: bin_067_contig4_668567_668995_-

2. GDP diphosphokinase (GDPPYPHOSKIN-RXN)
   ATP + GDP -> AMP + ppGpp + H+  (cytosol)
   Genes: (bin_067_contig45_129333_129530_+) or (bin_067_contig45_129539_129964_+) or (bin_067_contig4_280584_282614_+) or (bin_067_contig4_280390_280560_+)

3. guanosine-3',5'-bis(diphosphate) 3'-diphosphatase (PPGPPSYN-RXN)
   ppGpp + H2O -> diphosphate + GDP  (cytosol)
   Genes: (bin_067_contig45_129333_129530_+) or (bin_067_contig45_129539_129964_+) or (bin_067_contig4_280584_282614_+) or (bin_067_contig4_280390_280560_+)

4. ATP:GTP 3'-pyrophosphotransferase (GTPPYPHOSKIN-RXN)
   ATP + GTP -> pppGpp + AMP + H+  (cytosol)
   Genes: (bin_067_contig45_129333_129530_+) or (bin_067_contig45_129539_129964_+) or (bin_067_contig4_280584_282614_+) or (bin_067_contig4_280390_280560_+)

5. Guanosine 3'-diphosphate 5'-triphosphate 5'-phosphohydrolase (PPPGPPHYDRO-RXN)
   H2O + pppGpp -> H+ + phosphate + ppGpp  (cytosol)
   Genes: (bin_067_contig28_5882_6382_+) or (bin_067_contig28_5439_5894_+) or (bin_067_contig4_471984_472934_+) or (bin_067_contig4_468495_469829_+)

6. guanosine-3',5'-bis(diphosphate) 3'-diphosphatase (RXN0-6427)
   pppGpp + H2O -> GTP + diphosphate  (cytosol)
   Genes: (bin_067_contig45_129333_129530_+) or (bin_067_contig45_129539_129964_+) or (bin_067_contig4_280584_282614_+) or (bin_067_contig4_280390_280560_+)

Genes: bin_067_contig28_5882_6382_+, bin_067_contig28_5439_5894_+, bin_067_contig4_471984_472934_+, bin_067_contig4_468495_469829_+, bin_067_contig4_668567_668995_-, bin_067_contig45_129333_129530_+, bin_067_contig45_129539_129964_+, bin_067_contig4_280584_282614_+, bin_067_contig4_280390_280560_+